One subsystem of Phenylobacterium-zucineum (paromita98/RECONSTRUCTION-OF-GENOME-SCALE-METABOLIC-MODEL), a genome-scale metabolic model of Phenylobacterium zucineum: 45 reactions and 13 genes.

1. Succinyl-CoA:acetyl-CoA C-acyltransferase, EC 2.3.1.9, 2.3.1.16
   CoA + 3-Oxoadipyl-CoA → Acetyl-CoA + Succinyl-CoA  (cytosol)
   Genes: NC_011144_1_3651537_3652730 or NC_011144_1_438649_439815

2. acetyl-CoA:propanoyl-CoA 2-C-acetyltransferase, EC 2.3.1.9, 2.3.1.16
   Acetyl-CoA + Propionyl-CoA ⇌ CoA + 2-Methylacetoacetyl-CoA  (cytosol)
   Genes: NC_011144_1_3651537_3652730 or NC_011144_1_438649_439815

3. butanoyl-CoA:acetyl-CoA C-butanoyltransferase, EC 2.3.1.9, 2.3.1.16
   Acetyl-CoA + Butyryl-CoA ⇌ CoA + 3-Oxohexanoyl-CoA  (cytosol)
   Genes: NC_011144_1_3651537_3652730 or NC_011144_1_438649_439815

4. (S)-Hydroxyhexanoyl-CoA:NAD+ oxidoreductase, EC 1.1.1.35
   NAD + (S)-Hydroxyhexanoyl-CoA ⇌ H+ + NADH + 3-Oxohexanoyl-CoA  (cytosol)
   Genes: NC_011144_1_3649523_3651433

5. Octanoyl-CoA:acetyl-CoA C-acyltransferase, EC 2.3.1.9, 2.3.1.16
   Acetyl-CoA + Octanoyl-CoA ⇌ CoA + 3-Oxodecanoyl-CoA  (cytosol)
   Genes: NC_011144_1_3651537_3652730 or NC_011144_1_438649_439815

6. (S)-Hydroxydecanoyl-CoA:NAD+ oxidoreductase, EC 1.1.1.35
   NAD + (S)-Hydroxydecanoyl-CoA ⇌ H+ + NADH + 3-Oxodecanoyl-CoA  (cytosol)
   Genes: NC_011144_1_3649523_3651433

7. myristoyl-CoA:acetylCoA C-myristoyltransferase, EC 2.3.1.9, 2.3.1.16
   Acetyl-CoA + Myristoyl-CoA ⇌ CoA + 3-Oxopalmitoyl-CoA  (cytosol)
   Genes: NC_011144_1_3651537_3652730 or NC_011144_1_438649_439815

8. (S)-3-Hydroxyhexadecanoyl-CoA:NAD+ oxidoreductase, EC 1.1.1.35
   NAD + (S)-3-Hydroxyhexadecanoyl-CoA ⇌ H+ + NADH + 3-Oxopalmitoyl-CoA  (cytosol)
   Genes: NC_011144_1_3649523_3651433

9. Decanoyl-CoA:acetyl-CoA C-acyltransferase, EC 2.3.1.9, 2.3.1.16
   Acetyl-CoA + Decanoyl-CoA ⇌ CoA + 3-Oxododecanoyl-CoA  (cytosol)
   Genes: NC_011144_1_3651537_3652730 or NC_011144_1_438649_439815

10. (S)-3-Hydroxydodecanoyl-CoA:NAD+ oxidoreductase, EC 1.1.1.35
   NAD + (S)-3-Hydroxydodecanoyl-CoA ⇌ H+ + NADH + 3-Oxododecanoyl-CoA  (cytosol)
   Genes: NC_011144_1_3649523_3651433

11. Hexanoyl-CoA:acetyl-CoA C-acyltransferase, EC 2.3.1.9, 2.3.1.16
   Acetyl-CoA + Hexanoyl-CoA ⇌ CoA + 3-Oxooctanoyl-CoA  (cytosol)
   Genes: NC_011144_1_3651537_3652730 or NC_011144_1_438649_439815

12. (S)-Hydroxyoctanoyl-CoA:NAD+ oxidoreductase, EC 1.1.1.35
   NAD + (S)-Hydroxyoctanoyl-CoA ⇌ H+ + NADH + 3-Oxooctanoyl-CoA  (cytosol)
   Genes: NC_011144_1_3649523_3651433

13. rxn03796, EC 2.3.1.9, 2.3.1.16
   CoA + Benzoyl acetyl-CoA ⇌ H+ + Acetyl-CoA + Benzoyl-CoA  (cytosol)
   Genes: NC_011144_1_3651537_3652730 or NC_011144_1_438649_439815

14. Acyl-CoA:acetyl-CoA C-acyltransferase, EC 2.3.1.9, 2.3.1.16
   Acetyl-CoA + Acyl-CoA ⇌ CoA + 3-Oxoacyl-CoA  (cytosol)
   Genes: NC_011144_1_3651537_3652730 or NC_011144_1_438649_439815

15. (3S)-3-Hydroxyacyl-CoA:NAD+ oxidoreductase, EC 1.1.1.35
   NAD + (S)-3-Hydroxyacyl-CoA ⇌ H+ + NADH + 3-Oxoacyl-CoA  (cytosol)
   Genes: NC_011144_1_3649523_3651433

16. Lauroyl-CoA:acetyl-CoA C-acyltransferase, EC 2.3.1.9, 2.3.1.16
   Acetyl-CoA + Lauroyl-CoA ⇌ CoA + 3-Oxotetradecanoyl-CoA  (cytosol)
   Genes: NC_011144_1_3651537_3652730 or NC_011144_1_438649_439815

17. (S)-3-Hydroxytetradecanoyl-CoA:NAD+ oxidoreductase, EC 1.1.1.35
   H+ + NADH + 3-Oxotetradecanoyl-CoA → NAD + (S)-3-Hydroxytetradecanoyl-CoA  (cytosol)
   Genes: NC_011144_1_3649523_3651433

18. rxn07681, EC 2.3.1.9, 2.3.1.16
   Acetyl-CoA + OPC6-CoA ⇌ CoA + 3-Oxo-OPC8-CoA  (cytosol)
   Genes: NC_011144_1_3651537_3652730 or NC_011144_1_438649_439815

19. rxn07680, EC 1.1.1.35
   NAD + 3-Hydroxy-OPC8-CoA ⇌ H+ + NADH + 3-Oxo-OPC8-CoA  (cytosol)
   Genes: NC_011144_1_3649523_3651433

20. rxn07685, EC 2.3.1.9, 2.3.1.16
   Acetyl-CoA + OPC4-CoA ⇌ CoA + 3-Oxo-OPC6-CoA  (cytosol)
   Genes: NC_011144_1_3651537_3652730 or NC_011144_1_438649_439815

21. rxn07684, EC 1.1.1.35
   NAD + 3-Hydroxy-OPC6-CoA ⇌ H+ + NADH + 3-Oxo-OPC6-CoA  (cytosol)
   Genes: NC_011144_1_3649523_3651433

22. rxn07689, EC 2.3.1.9, 2.3.1.16
   Acetyl-CoA + (+)-7-Isojasmonic acid CoA ⇌ CoA + 3-Oxo-OPC4-CoA  (cytosol)
   Genes: NC_011144_1_3651537_3652730 or NC_011144_1_438649_439815

23. rxn07688, EC 1.1.1.35
   NAD + 3-Hydroxy-OPC4-CoA ⇌ H+ + NADH + 3-Oxo-OPC4-CoA  (cytosol)
   Genes: NC_011144_1_3649523_3651433

24. rxn07727, EC 2.3.1.9, 2.3.1.16
   Acetyl-CoA + (4Z,7Z,10Z,13Z,16Z,19Z)-Docosahexaenoyl-CoA ⇌ CoA + (6Z,9Z,12Z,15Z,18Z,21Z)-3-Oxotetracosahexa-6,9,12,15,18,21-enoyl-CoA  (cytosol)
   Genes: NC_011144_1_3651537_3652730 or NC_011144_1_438649_439815

25. rxn07743, EC 2.3.1.9, 2.3.1.16
   Acetyl-CoA + (4Z,7Z,10Z,13Z,16Z)-Docosapentaenoyl-CoA ⇌ CoA + (6Z,9Z,12Z,15Z,18Z)-3-Oxotetracosapenta-6,9,12,15,18-enoyl-CoA  (cytosol)
   Genes: NC_011144_1_3651537_3652730 or NC_011144_1_438649_439815

26. 7-methyl-3-oxo-6-octenoyl-CoA:acetyl-CoA C-acyltransferase, EC 2.3.1.9, 2.3.1.16
   CoA + 7-Methyl-3-oxo-6-octenoyl-CoA ⇌ Acetyl-CoA + 5-Methylhex-4-enoyl-CoA  (cytosol)
   Genes: NC_011144_1_3651537_3652730 or NC_011144_1_438649_439815

27. 3-methylcrotonyl-CoA:acetyl-CoA C-acyltransferase, EC 2.3.1.9, 2.3.1.16
   CoA + 5-Methyl-3-oxo-4-hexenoyl-CoA ⇌ H+ + Acetyl-CoA + Dimethylacryloyl-CoA  (cytosol)
   Genes: NC_011144_1_3651537_3652730 or NC_011144_1_438649_439815

28. 4-Hydroxybenzoyl-CoA hydrolase, EC 3.1.2.23
   H2O + 4-Hydroxybenzoyl-CoA → 2 H+ + CoA + 4-Hydroxybenzoate  (cytosol)

29. 4-Coumarate:CoA ligase (AMP-forming), EC 6.2.1.12
   ATP + CoA + 4-Coumarate → H+ + AMP + PPi + 4-Coumaroyl-CoA  (cytosol)
   Genes: NC_011144_1_1290457_1292223 or NC_011144_1_2892896_2891127 or NC_011144_1_2937175_2938998 or NC_011144_1_604156_602423

30. Caffeate:CoA ligase (AMP-forming), EC 6.2.1.12
   ATP + CoA + Caffeate → H+ + AMP + PPi + Caffeoyl-CoA  (cytosol)
   Genes: NC_011144_1_1290457_1292223 or NC_011144_1_2892896_2891127 or NC_011144_1_2937175_2938998 or NC_011144_1_604156_602423

31. (S)-3-Hydroxybutanoyl-CoA:NAD+ oxidoreductase, EC 1.1.1.35
   NAD + (S)-3-Hydroxybutyryl-CoA ⇌ H+ + NADH + Acetoacetyl-CoA  (cytosol)
   Genes: NC_011144_1_3649523_3651433

32. Ferulate:CoA ligase (AMP-forming), EC 6.2.1.12
   ATP + CoA + Ferulate → H+ + AMP + PPi + Feruloyl-CoA  (cytosol)
   Genes: NC_011144_1_1290457_1292223 or NC_011144_1_1326487_1327887 or NC_011144_1_1526219_1527736 or NC_011144_1_2136872_2138410 or NC_011144_1_2881995_2880433 or NC_011144_1_2892896_2891127 or NC_011144_1_2937175_2938998 or NC_011144_1_3738622_3737087 or NC_011144_1_604156_602423

33. Sinapate:CoA ligase (AMP-forming), EC 6.2.1.12
   ATP + CoA + Sinapate → H+ + AMP + PPi + Sinapoyl-CoA  (cytosol)
   Genes: NC_011144_1_1290457_1292223 or NC_011144_1_2892896_2891127 or NC_011144_1_2937175_2938998 or NC_011144_1_604156_602423

34. trans-Cinnamate:CoA ligase (AMP-forming), EC 6.2.1.12
   ATP + CoA + (E)-Cinnamate → H+ + AMP + PPi + Cinnamoyl-CoA  (cytosol)
   Genes: NC_011144_1_1290457_1292223 or NC_011144_1_2892896_2891127 or NC_011144_1_2937175_2938998 or NC_011144_1_604156_602423

35. 3alpha,7alpha,24-trihydroxy-5beta-cholestanoyl-CoA:NAD+ oxidoreductase, EC 1.1.1.35
   NAD + 3alpha,7alpha,24-Trihydroxy-5beta-cholestanoyl-CoA ⇌ H+ + NADH + 3alpha,7alpha-Dihydroxy-5beta-24-oxocholestanoyl-CoA  (cytosol)
   Genes: NC_011144_1_3649523_3651433

36. acetyl-CoA C-acyltransferase, putative / 3-ketoacyl-CoA thiolase, putative, EC 2.3.1.9, 2.3.1.16
   CoA + 3alpha,7alpha-Dihydroxy-5beta-24-oxocholestanoyl-CoA → Propionyl-CoA + Chenodeoxyglycocholoyl-CoA  (cytosol)
   Genes: NC_011144_1_3651537_3652730 or NC_011144_1_438649_439815

37. 3alpha,7alpha,12alpha,24-tetrahydroxy-5beta-cholestanoyl-CoA:NAD+ oxidoreductase, EC 1.1.1.35
   NAD + 3alpha,7alpha,12alpha,24-Tetrahydroxy-5beta-cholestanoyl-CoA ⇌ H+ + NADH + 3alpha,7alpha,12alpha-Trihydroxy-5beta-24-oxocholestanoyl-CoA  (cytosol)
   Genes: NC_011144_1_3649523_3651433

38. 3alpha,7alpha,12alpha,24-tetrahydroxy-5beta-cholestanoyl-CoA:NAD+ oxidoreductase, EC 1.1.1.35
   NAD + (24R,25R)-3alpha,7alpha,12alpha,24-Tetrahydroxy-5beta-cholestan-26- oyl-CoA ⇌ H+ + NADH + 3alpha,7alpha,12alpha-Trihydroxy-5beta-24-oxocholestanoyl-CoA  (cytosol)
   Genes: NC_011144_1_3649523_3651433

39. (3S)-3-Hydroxyacyl-CoA:NAD+ oxidoreductase, EC 1.1.1.35
   NAD + (Hydroxymethylphenyl)succinyl-CoA ⇌ H+ + NADH + Benzoylsuccinyl-CoA  (cytosol)
   Genes: NC_011144_1_3649523_3651433

40. 4-coumarate:CoA ligase (AMP-forming), EC 6.2.1.12
   ATP + CoA + 5-Hydroxyferulate → AMP + PPi + 5-Hydroxyferuloyl-CoA  (cytosol)
   Genes: NC_011144_1_1290457_1292223 or NC_011144_1_2892896_2891127 or NC_011144_1_2937175_2938998 or NC_011144_1_604156_602423

41. (S)-3-hydroxyacyl-CoA:NAD+ oxidoreductase, EC 1.1.1.35
   H+ + NADH + 3-Oxoadipyl-CoA → NAD + (3S)-3-Hydroxyadipyl-CoA  (cytosol)
   Genes: NC_011144_1_3649523_3651433

42. 3-hydroxy-5-methylhex-4-enoyl-CoA:NAD+ oxidoreductase, EC 1.1.1.35
   NAD + 3-Hydroxy-5-methylhex-4-enoyl-CoA ⇌ H+ + NADH + 5-Methyl-3-oxo-4-hexenoyl-CoA  (cytosol)
   Genes: NC_011144_1_3649523_3651433

43. 3-hydroxyacyl-CoA dehydrogenase (3-oxooctadecanoyl-CoA), EC 1.1.1.35
   NAD + (S)-3-Hydroxyoctadecanoyl-CoA → H+ + NADH + 3-Oxostearoyl-CoA  (cytosol)
   Genes: NC_011144_1_3649523_3651433

44. 3-ketoacyl-CoA thiolase, EC 2.3.1.9, 2.3.1.16
   CoA + 3-Oxostearoyl-CoA → H+ + Acetyl-CoA + Palmitoyl-CoA  (cytosol)
   Genes: NC_011144_1_3651537_3652730 or NC_011144_1_438649_439815

45. 3-Hydroxy-2-methylpropanoate:NAD+ oxidoreductase, EC 1.1.1.35
   NAD + (2R)-3-hydroxy-2-methylpropanoate ⇌ H+ + NADH + (2S)-2-methyl-3-oxopropanoate  (cytosol)
   Genes: NC_011144_1_3649523_3651433 or NC_011144_1_1883576_1882701

Subsystem: 4-hydroxybenzoate biosynthesis III (plants)